Biosynthesis of secondary metabolites - Thermocaproicibacter melissae (part 2 of 2)
KEGG pathway tmel01110
Organism: Thermocaproicibacter melissae (Prokaryotes > Bacteria > Clostridia > Thermocaproicibacter)
Derived from the reference map by orthology, which does not show that the pathway is active here.

[Further reactions]
* L-Arogenate <=> L-Phenylalanine. L-Arogenate <=> L-Phenylalanine + H2O + CO2 (R00691, EC 4.2.1.51). Catalysed by chorismate mutase / prephenate dehydratase: NOG13_07260.
* trans,trans-Farnesyl diphosphate <=> di-trans,poly-cis-Undecaprenyl diphosphate. trans,trans-Farnesyl diphosphate + 8 Isopentenyl diphosphate <=> di-trans,poly-cis-Undecaprenyl diphosphate + 8 Diphosphate (R06447, EC 2.5.1.31). Catalysed by undecaprenyl diphosphate synthase: NOG13_03910.
* Acyl-carrier protein + Malonyl-CoA <=> Malonyl-[acyl-carrier protein]. Malonyl-CoA + Acyl-carrier protein <=> CoA + Malonyl-[acyl-carrier protein] (R01626, EC 2.3.1.39). Catalysed by [acyl-carrier-protein] S-malonyltransferase: NOG13_02945.
* Acetyl-CoA <=> Malonyl-CoA. ATP + Acetyl-CoA + HCO3- <=> ADP + Orthophosphate + Malonyl-CoA (R00742, EC 6.4.1.2). Catalysed by acetyl-CoA carboxylase, biotin carboxylase subunit: accC (NOG13_02975); acetyl-CoA carboxylase carboxyl transferase subunit alpha: NOG13_02985; acetyl-CoA carboxylase carboxyl transferase subunit beta: accD (NOG13_02980); acetyl-CoA carboxylase biotin carboxyl carrier protein: accB (NOG13_02965).
* cis-beta-D-Glucosyl-2-hydroxycinnamate <=> cis-2-Hydroxycinnamate. cis-beta-D-Glucosyl-2-hydroxycinnamate + H2O <=> cis-2-Hydroxycinnamate + D-Glucose (R04998, EC 3.2.1.21). Catalysed by beta-glucosidase: NOG13_01820, NOG13_05185, NOG13_06340, NOG13_08400.
* Malonyl-CoA <=> Dodecanoyl-[acyl-carrier protein]. Malonyl-CoA + Acetyl-CoA <=> Dodecanoyl-[acyl-carrier protein] (R11671). Catalysed by 3-oxoacyl-[acyl-carrier protein] reductase: fabG (NOG13_00140), fabG (NOG13_02950); [acyl-carrier-protein] S-malonyltransferase: NOG13_02945.
* Pyruvate <=> Phosphoenolpyruvate. ATP + Pyruvate <=> ADP + Phosphoenolpyruvate (R00200, EC 2.7.1.40). Catalysed by pyruvate kinase: pyk (NOG13_05355).
* Pyruvate <=> Acetyl-CoA. 2 Reduced ferredoxin + Acetyl-CoA + CO2 + 2 H+ <=> 2 Oxidized ferredoxin + Pyruvate + CoA (R01196, EC 1.2.7.1). Catalysed by pyruvate-ferredoxin/flavodoxin oxidoreductase: nifJ (NOG13_06345).
* Oxaloacetate <=> Phosphoenolpyruvate. GTP + Oxaloacetate <=> GDP + Phosphoenolpyruvate + CO2 (R00431, EC 4.1.1.32). Catalysed by phosphoenolpyruvate carboxykinase (GTP): NOG13_00120.
* Oxaloacetate <=> Phosphoenolpyruvate. ITP + Oxaloacetate <=> IDP + Phosphoenolpyruvate + CO2 (R00726, EC 4.1.1.32). Catalysed by phosphoenolpyruvate carboxykinase (GTP): NOG13_00120.
* L-Tyrosine <=> 3-(4-Hydroxyphenyl)pyruvate. L-Tyrosine + 2-Oxoglutarate <=> 3-(4-Hydroxyphenyl)pyruvate + L-Glutamate (R00734, EC 2.6.1.9). Catalysed by histidinol-phosphate aminotransferase: NOG13_03865.
* Dimethylallyl diphosphate <=> tRNA containing 6-isopentenyladenosine. Dimethylallyl diphosphate + tRNA adenine <=> Diphosphate + tRNA containing 6-isopentenyladenosine (R01122, EC 2.5.1.75). Catalysed by tRNA dimethylallyltransferase: miaA (NOG13_04595).
* L-Glutamate <=> 2-Oxoglutarate. 2 L-Glutamate + NADP+ <=> L-Glutamine + 2-Oxoglutarate + NADPH + H+ (R00114, EC 1.4.1.13). Catalysed by glutamate synthase (NADPH) small chain: gltA (NOG13_05415).
* L-Glutamate <=> L-Glutamyl 5-phosphate. ATP + L-Glutamate <=> ADP + L-Glutamyl 5-phosphate (R00239, EC 2.7.2.11). Catalysed by glutamate 5-kinase: proB (NOG13_01450).
* L-Glutamate <=> N-Acetyl-L-glutamate. Acetyl-CoA + L-Glutamate <=> CoA + N-Acetyl-L-glutamate (R00259, EC 2.3.1.1). Catalysed by glutamate N-acetyltransferase / amino-acid N-acetyltransferase: argJ (NOG13_07625).
* N-Acetyl-L-glutamate <=> N-Acetyl-L-glutamate 5-phosphate. ATP + N-Acetyl-L-glutamate <=> ADP + N-Acetyl-L-glutamate 5-phosphate (R02649, EC 2.7.2.8). Catalysed by acetylglutamate kinase: argB (NOG13_07620).
* 3-Phospho-D-glycerate <=> 3-Phospho-D-glyceroyl phosphate. ATP + 3-Phospho-D-glycerate <=> ADP + 3-Phospho-D-glyceroyl phosphate (R01512, EC 2.7.2.3). Catalysed by phosphoglycerate kinase: pgk (NOG13_08250).
* 3-Phospho-D-glycerate <=> 3-Phosphonooxypyruvate. 3-Phospho-D-glycerate + NAD+ <=> 3-Phosphonooxypyruvate + NADH + H+ (R01513, EC 1.1.1.95). Catalysed by D-3-phosphoglycerate dehydrogenase / 2-oxoglutarate reductase: NOG13_00330.
* L-Serine <=> Pyruvate. L-Serine <=> Pyruvate + Ammonia (R00220, EC 4.3.1.19). Catalysed by threonine dehydratase: ilvA (NOG13_07305).
* O-Phospho-L-serine <=> 3-Phosphonooxypyruvate. O-Phospho-L-serine + 2-Oxoglutarate <=> 3-Phosphonooxypyruvate + L-Glutamate (R04173, EC 2.6.1.52). Catalysed by phosphoserine aminotransferase: serC (NOG13_00325).
* L-Homocysteine <=> L-Methionine. 5-Methyltetrahydrofolate + L-Homocysteine <=> Tetrahydrofolate + L-Methionine (R00946, EC 2.1.1.13). Catalysed by 5-methyltetrahydrofolate--homocysteine methyltransferase: NOG13_08855.
* 2-(2'-Methylthio)ethylmalic acid <=> 3-(2'-Methylthio)ethylmalic acid (R08620, EC 4.2.1.170). Catalysed by 3-isopropylmalate/(R)-2-methylmalate dehydratase large subunit: leuC.
* 2-Oxo-5-methylthiopentanoic acid <=> Homomethionine. 2-Oxo-5-methylthiopentanoic acid + L-Amino acid <=> Homomethionine + 2-Oxo acid (R08622, EC 2.6.1.-). Catalysed by branched-chain amino acid aminotransferase: NOG13_03725.
* D-Glycerate <=> 2-Phospho-D-glycerate. D-Glycerate + ATP <=> 2-Phospho-D-glycerate + ADP (R08572, EC 2.7.1.165). Catalysed by glycerate 2-kinase: NOG13_09060.
* 2-Phospho-D-glycerate <=> Phosphoenolpyruvate. 2-Phospho-D-glycerate <=> Phosphoenolpyruvate + H2O (R00658, EC 4.2.1.11). Catalysed by enolase 1/2/3: eno (NOG13_00890).
* 2-Phospho-D-glycerate <=> 3-Phospho-D-glycerate (R01518, EC 5.4.2.12). Catalysed by 2,3-bisphosphoglycerate-independent phosphoglycerate mutase: gpmI (NOG13_08240).
* Ammonia <=> L-Glutamine. L-Glutamine + H2O <=> L-Glutamate + Ammonia (R00256, EC 6.3.5.5). Catalysed by carbamoyl-phosphate synthase large subunit: carB; carbamoyl-phosphate synthase small subunit: NOG13_03365.
* L-Proline <=> (S)-1-Pyrroline-5-carboxylate. L-Proline + NAD+ <=> (S)-1-Pyrroline-5-carboxylate + NADH + H+ (R01248, EC 1.5.1.2). Catalysed by pyrroline-5-carboxylate reductase: proC (NOG13_00720).
* L-Proline <=> (S)-1-Pyrroline-5-carboxylate. L-Proline + NADP+ <=> (S)-1-Pyrroline-5-carboxylate + NADPH + H+ (R01251, EC 1.5.1.2). Catalysed by pyrroline-5-carboxylate reductase: proC.
* Links Glycerol and Glycerone. Glycerol + NAD+ <=> Glycerone + NADH + H+ (R01034, EC 1.1.1.6). Catalysed by glycerol dehydrogenase: NOG13_09280.
* Phosphatidate <=> CDP-diacylglycerol. CTP + Phosphatidate <=> Diphosphate + CDP-diacylglycerol (R01799, EC 2.7.7.41). Catalysed by phosphatidate cytidylyltransferase: NOG13_03905.
* Phosphatidate <=> 1-Acyl-sn-glycerol 3-phosphate. Phosphatidate + CoA <=> 1-Acyl-sn-glycerol 3-phosphate + Acyl-CoA (R02241, EC 2.3.1.51). Catalysed by 1-acyl-sn-glycerol-3-phosphate acyltransferase: NOG13_05650.
* 1,2-Diacyl-sn-glycerol <=> Phosphatidate. ATP + 1,2-Diacyl-sn-glycerol <=> ADP + Phosphatidate (R02240, EC 2.7.1.107). Catalysed by diacylglycerol kinase (ATP): NOG13_02275; diacylglycerol kinase (ATP): NOG13_06320.
* L-Glutamate 5-semialdehyde <=> L-Glutamyl 5-phosphate. L-Glutamate 5-semialdehyde + Orthophosphate + NADP+ <=> L-Glutamyl 5-phosphate + NADPH + H+ (R03313, EC 1.2.1.41). Catalysed by glutamate-5-semialdehyde dehydrogenase: NOG13_01455.
* N-Acetyl-L-glutamate 5-semialdehyde <=> N-Acetyl-L-glutamate 5-phosphate. N-Acetyl-L-glutamate 5-semialdehyde + Orthophosphate + NADP+ <=> N-Acetyl-L-glutamate 5-phosphate + NADPH + H+ (R03443, EC 1.2.1.38). Catalysed by N-acetyl-gamma-glutamyl-phosphate reductase: argC (NOG13_07630).
* sn-Glycerol 3-phosphate <=> Glycerone phosphate. sn-Glycerol 3-phosphate + NAD+ <=> Glycerone phosphate + NADH + H+ (R00842, EC 1.1.1.94). Catalysed by glycerol-3-phosphate dehydrogenase (NAD(P)+): NOG13_02635.
* sn-Glycerol 3-phosphate <=> Glycerone phosphate. sn-Glycerol 3-phosphate + NADP+ <=> Glycerone phosphate + NADPH + H+ (R00844, EC 1.1.1.94). Catalysed by glycerol-3-phosphate dehydrogenase (NAD(P)+): NOG13_02635.
* sn-Glycerol 3-phosphate <=> 1-Acyl-sn-glycerol 3-phosphate. Acyl phosphate + sn-Glycerol 3-phosphate <=> 1-Acyl-sn-glycerol 3-phosphate + Orthophosphate (R12241, EC 2.3.1.275). Catalysed by acyl phosphate:glycerol-3-phosphate acyltransferase: plsY (NOG13_02745), NOG13_07030.
* D-Ribulose 5-phosphate <=> D-Xylulose 5-phosphate (R01529, EC 5.1.3.1). Catalysed by ribulose-phosphate 3-epimerase: rpe (NOG13_01355).
* D-Fructose 6-phosphate <=> D-Fructose 1,6-bisphosphate. ATP + D-Fructose 6-phosphate <=> ADP + D-Fructose 1,6-bisphosphate (R00756, EC 2.7.1.11). Catalysed by 6-phosphofructokinase 1: pfkA (NOG13_08680).
* D-Fructose 1,6-bisphosphate <=> Glycerone phosphate + D-Glyceraldehyde 3-phosphate (R01068, EC 4.1.2.13). Catalysed by fructose-bisphosphate aldolase, class II: fba (NOG13_07155).
* D-Glyceraldehyde 3-phosphate <=> Glycerone phosphate (R01015, EC 5.3.1.1). Catalysed by triosephosphate isomerase (TIM): tpiA (NOG13_08245).
* D-Glyceraldehyde 3-phosphate <=> 3-Phospho-D-glyceroyl phosphate. D-Glyceraldehyde 3-phosphate + Orthophosphate + NAD+ <=> 3-Phospho-D-glyceroyl phosphate + NADH + H+ (R01061, EC 1.2.1.12). Catalysed by glyceraldehyde 3-phosphate dehydrogenase (phosphorylating): gap (NOG13_08300).
* D-Glyceraldehyde 3-phosphate + D-Fructose 6-phosphate <=> D-Erythrose 4-phosphate + D-Xylulose 5-phosphate. D-Fructose 6-phosphate + D-Glyceraldehyde 3-phosphate <=> D-Erythrose 4-phosphate + D-Xylulose 5-phosphate (R01067, EC 2.2.1.1). Catalysed by transketolase: NOG13_04410, NOG13_04415.
* D-Glyceraldehyde 3-phosphate + Sedoheptulose 7-phosphate <=> D-Xylulose 5-phosphate + D-Ribose 5-phosphate. Sedoheptulose 7-phosphate + D-Glyceraldehyde 3-phosphate <=> D-Ribose 5-phosphate + D-Xylulose 5-phosphate (R01641, EC 2.2.1.1). Catalysed by transketolase: NOG13_04410, NOG13_04415.
* D-Ribose 5-phosphate <=> 5-Phospho-alpha-D-ribose 1-diphosphate. ATP + D-Ribose 5-phosphate <=> AMP + 5-Phospho-alpha-D-ribose 1-diphosphate (R01049, EC 2.7.6.1). Catalysed by ribose-phosphate pyrophosphokinase: NOG13_08000.
* D-Ribose 5-phosphate <=> D-Ribulose 5-phosphate (R01056, EC 5.3.1.6). Catalysed by ribose 5-phosphate isomerase B: rpiB (NOG13_03510).
* L-2-Aminoadipate <=> 2-Oxoadipate. L-2-Aminoadipate + 2-Oxoglutarate <=> 2-Oxoadipate + L-Glutamate (R01939, EC 2.6.1.39). Catalysed by 2-aminoadipate transaminase: NOG13_00840.
* Indole <=> L-Tryptophan. L-Serine + Indole <=> L-Tryptophan + H2O (R00674, EC 4.2.1.20). Catalysed by tryptophan synthase alpha chain: trpA; tryptophan synthase beta chain: trpB.
* Prephenate <=> 3-(4-Hydroxyphenyl)pyruvate. Prephenate + NAD+ <=> 3-(4-Hydroxyphenyl)pyruvate + CO2 + NADH + H+ (R01728, EC 1.3.1.12). Catalysed by prephenate dehydrogenase: NOG13_07240.
* Isocitrate <=> Oxalosuccinate. Isocitrate + NADP+ <=> Oxalosuccinate + NADPH + H+ (R01899, EC 1.1.1.42). Catalysed by isocitrate dehydrogenase: NOG13_03560.
* Oxalosuccinate <=> 2-Oxoglutarate. Oxalosuccinate <=> 2-Oxoglutarate + CO2 (R00268, EC 1.1.1.42). Catalysed by isocitrate dehydrogenase: NOG13_03560.
* (S)-Malate <=> Fumarate. (S)-Malate <=> Fumarate + H2O (R01082, EC 4.2.1.2). Catalysed by fumarate hydratase subunit alpha: NOG13_05560; fumarate hydratase subunit beta: NOG13_02425.
* D-Glucose 1-phosphate <=> alpha-D-Glucose 6-phosphate (R00959, EC 5.4.2.2). Catalysed by phosphoglucomutase: NOG13_01485.
* alpha-D-Glucose 6-phosphate <=> beta-D-Glucose 6-phosphate (R02739, EC 5.3.1.9). Catalysed by glucose-6-phosphate isomerase: NOG13_02720.
* alpha-D-Glucose 6-phosphate <=> beta-D-Fructose 6-phosphate (R02740, EC 5.3.1.9). Catalysed by glucose-6-phosphate isomerase: NOG13_02720.
* alpha-D-Glucose 6-phosphate <=> D-Fructose 6-phosphate (R13199, EC 5.3.1.9). Catalysed by glucose-6-phosphate isomerase: NOG13_02720.
* D-Glucose 1-phosphate <=> D-Glucose 6-phosphate (R08639, EC 5.4.2.2). Catalysed by phosphoglucomutase: NOG13_01485.
* D-Glucose 6-phosphate <=> D-Glucose. ATP + D-Glucose <=> ADP + D-Glucose 6-phosphate (R00299, EC 2.7.1.2). Catalysed by glucokinase: NOG13_05065.
* D-Glucose 6-phosphate <=> D-Fructose 6-phosphate (R00771, EC 5.3.1.9). Catalysed by glucose-6-phosphate isomerase: NOG13_02720.
* Starch <=> D-Glucose 1-phosphate. Starch + Orthophosphate <=> Amylose + D-Glucose 1-phosphate (R02111, EC 2.4.1.1). Catalysed by glycogen phosphorylase: NOG13_07125; 4-alpha-glucanotransferase: malQ (NOG13_07120); pullulanase: pulA (NOG13_07095).
* Starch <=> Maltose + Dextrin. Starch <=> Dextrin + Maltose (R02112, EC 3.2.1.1). Catalysed by alpha-amylase: NOG13_06030.
* Maltodextrin <=> Maltose. Maltodextrin + H2O <=> Maltose (R11262, EC 3.2.1.1). Catalysed by alpha-amylase: NOG13_06030.
* L-Homoserine <=> O-Succinyl-L-homoserine. Succinyl-CoA + L-Homoserine <=> CoA + O-Succinyl-L-homoserine (R01777, EC 2.3.1.46). Catalysed by homoserine O-succinyltransferase/O-acetyltransferase: metA (NOG13_08120).
* L-Threonine <=> 2-Oxobutanoate. L-Threonine <=> 2-Oxobutanoate + Ammonia (R00996, EC 4.3.1.19). Catalysed by threonine dehydratase: ilvA.
* Aminofructose 6-phosphate <=> Iminoerythrose 4-phosphate. Aminofructose 6-phosphate + D-Ribose 5-phosphate <=> Iminoerythrose 4-phosphate + Sedoheptulose 7-phosphate (R06590, EC 2.2.1.1). Catalysed by transketolase: NOG13_04410, NOG13_04415.
* AMP <=> ADP. ATP + AMP <=> 2 ADP (R00127, EC 2.7.4.3). Catalysed by adenylate kinase: NOG13_00450.
* IMP <=> 1-(5'-Phosphoribosyl)-5-formamido-4-imidazolecarboxamide. IMP + H2O <=> 1-(5'-Phosphoribosyl)-5-formamido-4-imidazolecarboxamide (R01127, EC 3.5.4.10). Catalysed by phosphoribosylaminoimidazolecarboxamide formyltransferase / IMP cyclohydrolase: NOG13_04515.
* IMP <=> Xanthosine 5'-phosphate. IMP + NAD+ + H2O <=> Xanthosine 5'-phosphate + NADH + H+ (R01130, EC 1.1.1.205). Catalysed by IMP dehydrogenase: guaB (NOG13_01755).
* Xanthosine 5'-phosphate <=> Xanthine. Xanthosine 5'-phosphate + Diphosphate <=> Xanthine + 5-Phospho-alpha-D-ribose 1-diphosphate (R02142, EC 2.4.2.8). Catalysed by hypoxanthine phosphoribosyltransferase: hpt (NOG13_04095).
* Xanthosine <=> Xanthine. Xanthosine + Orthophosphate <=> Xanthine + alpha-D-Ribose 1-phosphate (R02297, EC 2.4.2.1). Catalysed by purine-nucleoside phosphorylase: deoD (NOG13_00025).
* L-Asparagine <=> L-Aspartate. ATP + L-Aspartate + L-Glutamine + H2O <=> AMP + Diphosphate + L-Asparagine + L-Glutamate (R00578, EC 6.3.5.4). Catalysed by asparagine synthase (glutamine-hydrolysing): asnB (NOG13_04330), asnB (NOG13_05360).
* (S)-Lactate <=> Pyruvate. (S)-Lactate + NAD+ <=> Pyruvate + NADH + H+ (R00703, EC 1.1.1.27). Catalysed by L-lactate dehydrogenase: NOG13_00370, NOG13_05895.
* Ethanol <=> Acetaldehyde. Ethanol + NADP+ <=> Acetaldehyde + NADPH + H+ (R00746, EC 1.1.1.2). Catalysed by alcohol dehydrogenase (NADP+): NOG13_00220.
* Ethanol <=> Acetaldehyde. Ethanol + NAD+ <=> Acetaldehyde + NADH + H+ (R00754, EC 1.1.1.1). Catalysed by alcohol dehydrogenase: NOG13_06500.
* 5-Phosphoribosylamine <=> 5-Phospho-alpha-D-ribose 1-diphosphate. 5-Phosphoribosylamine + Diphosphate + L-Glutamate <=> L-Glutamine + 5-Phospho-alpha-D-ribose 1-diphosphate + H2O (R01072, EC 2.4.2.14). Catalysed by amidophosphoribosyltransferase: purF (NOG13_03380).
* L-Leucine <=> 4-Methyl-2-oxopentanoate. L-Leucine + 2-Oxoglutarate <=> 4-Methyl-2-oxopentanoate + L-Glutamate (R01090, EC 2.6.1.42). Catalysed by branched-chain amino acid aminotransferase: NOG13_03725.
* Butanoyl-CoA <=> Crotonoyl-CoA. Butanoyl-CoA + FAD <=> FADH2 + Crotonoyl-CoA (R01175, EC 1.3.8.1). Catalysed by butyryl-CoA dehydrogenase: NOG13_02175.
* alpha-D-Glucose <=> beta-D-Glucose (R01602, EC 5.1.3.3). Catalysed by aldose 1-epimerase: NOG13_05060.
* beta-D-Glucose <=> beta-D-Glucose 6-phosphate. ATP + beta-D-Glucose <=> ADP + beta-D-Glucose 6-phosphate (R01600, EC 2.7.1.2). Catalysed by glucokinase: NOG13_05065.
* alpha-D-Glucose <=> alpha-D-Glucose 6-phosphate. ATP + alpha-D-Glucose <=> ADP + alpha-D-Glucose 6-phosphate (R01786, EC 2.7.1.2). Catalysed by glucokinase: NOG13_05065.
* N-Acetylornithine <=> N-Acetyl-L-glutamate 5-semialdehyde. N-Acetylornithine + 2-Oxoglutarate <=> N-Acetyl-L-glutamate 5-semialdehyde + L-Glutamate (R02283, EC 2.6.1.11). Catalysed by acetylornithine/N-succinyldiaminopimelate aminotransferase: NOG13_07615.
* Prunasin <=> Mandelonitrile. Prunasin + H2O <=> Mandelonitrile + D-Glucose (R02558, EC 3.2.1.21). Catalysed by beta-glucosidase: NOG13_01820, NOG13_05185, NOG13_06340, NOG13_08400.
* Prunasin <=> Amygdalin. Prunasin + D-Glucose <=> Amygdalin + H2O (R02985, EC 3.2.1.21). Catalysed by beta-glucosidase: NOG13_01820, NOG13_05185, NOG13_06340, NOG13_08400.
* (S)-3-Hydroxybutanoyl-CoA <=> Crotonoyl-CoA. (S)-3-Hydroxybutanoyl-CoA <=> Crotonoyl-CoA + H2O (R03026, EC 4.2.1.150). Catalysed by short-chain-enoyl-CoA hydratase: NOG13_02165.
* (S)-2-Methylbutanoyl-CoA <=> 2-Methylbut-2-enoyl-CoA. (S)-2-Methylbutanoyl-CoA + Acceptor <=> 2-Methylbut-2-enoyl-CoA + Reduced acceptor (R03172, EC 1.3.8.1). Catalysed by butyryl-CoA dehydrogenase: NOG13_02175.
* 5-Phosphoribosylamine <=> 5'-Phosphoribosylglycinamide. ATP + 5-Phosphoribosylamine + Glycine <=> ADP + Orthophosphate + 5'-Phosphoribosylglycinamide (R04144, EC 6.3.4.13). Catalysed by phosphoribosylamine---glycine ligase: purD (NOG13_04510).
* 5'-Phosphoribosylglycinamide <=> 5'-Phosphoribosyl-N-formylglycinamide. 10-Formyltetrahydrofolate + 5'-Phosphoribosylglycinamide <=> Tetrahydrofolate + 5'-Phosphoribosyl-N-formylglycinamide (R04325, EC 2.1.2.2). Catalysed by phosphoribosylglycinamide formyltransferase 1: purN (NOG13_04525).
* 5'-Phosphoribosyl-N-formylglycinamide <=> 2-(Formamido)-N1-(5'-phosphoribosyl)acetamidine. ATP + 5'-Phosphoribosyl-N-formylglycinamide + L-Glutamine + H2O <=> ADP + Orthophosphate + 2-(Formamido)-N1-(5'-phosphoribosyl)acetamidine + L-Glutamate (R04463, EC 6.3.5.3). Catalysed by phosphoribosylformylglycinamidine synthase: NOG13_01160.
* 2-(Formamido)-N1-(5'-phosphoribosyl)acetamidine <=> Aminoimidazole ribotide. ATP + 2-(Formamido)-N1-(5'-phosphoribosyl)acetamidine <=> ADP + Orthophosphate + Aminoimidazole ribotide (R04208, EC 6.3.3.1). Catalysed by phosphoribosylformylglycinamidine cyclo-ligase: purM (NOG13_04530).
* 5-Carboxyamino-1-(5-phospho-D-ribosyl)imidazole <=> 1-(5-Phospho-D-ribosyl)-5-amino-4-imidazolecarboxylate (R07405, EC 5.4.99.18). Catalysed by 5-(carboxyamino)imidazole ribonucleotide mutase: purE (NOG13_04535).
* 1-(5-Phospho-D-ribosyl)-5-amino-4-imidazolecarboxylate <=> 1-(5'-Phosphoribosyl)-5-amino-4-(N-succinocarboxamide)-imidazole. ATP + 1-(5-Phospho-D-ribosyl)-5-amino-4-imidazolecarboxylate + L-Aspartate <=> ADP + Orthophosphate + 1-(5'-Phosphoribosyl)-5-amino-4-(N-succinocarboxamide)-imidazole (R04591, EC 6.3.2.6). Catalysed by phosphoribosylaminoimidazole-succinocarboxamide synthase: NOG13_03375.
* 1-(5'-Phosphoribosyl)-5-amino-4-(N-succinocarboxamide)-imidazole <=> 1-(5'-Phosphoribosyl)-5-amino-4-imidazolecarboxamide. 1-(5'-Phosphoribosyl)-5-amino-4-(N-succinocarboxamide)-imidazole <=> Fumarate + 1-(5'-Phosphoribosyl)-5-amino-4-imidazolecarboxamide (R04559, EC 4.3.2.2). Catalysed by adenylosuccinate lyase: purB (NOG13_03385).
* 1-(5'-Phosphoribosyl)-5-amino-4-imidazolecarboxamide <=> 1-(5'-Phosphoribosyl)-5-formamido-4-imidazolecarboxamide. 10-Formyltetrahydrofolate + 1-(5'-Phosphoribosyl)-5-amino-4-imidazolecarboxamide <=> Tetrahydrofolate + 1-(5'-Phosphoribosyl)-5-formamido-4-imidazolecarboxamide (R04560, EC 2.1.2.3). Catalysed by phosphoribosylaminoimidazolecarboxamide formyltransferase / IMP cyclohydrolase: NOG13_04515.
* UDP-glucose <=> D-Glucose 1-phosphate. UTP + D-Glucose 1-phosphate <=> Diphosphate + UDP-glucose (R00289, EC 2.7.7.9). Catalysed by UTP--glucose-1-phosphate uridylyltransferase: galU (NOG13_04825).
* D-Fructose <=> D-Fructose 6-phosphate. ATP + D-Fructose <=> ADP + D-Fructose 6-phosphate (R00760, EC 2.7.1.4). Catalysed by fructokinase: NOG13_00610.

[Other genes on the map]
* ppdK (NOG13_07990): pyruvate, phosphate dikinase [K01006; EC 2.7.9.1]
* plsX (NOG13_04010): phosphate acyltransferase PlsX [K03621; EC 2.3.1.274]

[Modules complete in this genome]
* Lysine biosynthesis, DAP aminotransferase pathway, aspartate => lysine (M00527)
* Valine/isoleucine biosynthesis, pyruvate => valine / 2-oxobutanoate => isoleucine (M00019)
* Cysteine biosynthesis, serine => cysteine (M00021)
* Tryptophan biosynthesis, chorismate => tryptophan (M00023)
* Histidine biosynthesis, PRPP => histidine (M00026)
* Threonine biosynthesis, aspartate => homoserine => threonine (M00018)
* Leucine biosynthesis, 2-oxoisovalerate => 2-oxoisocaproate (M00432)
